Lactobacillus casei UW4 (Tjmoutinho/Lactobacillus): Reactions with no subsystem (part 1 of 2)
Organism: Lacticaseibacillus casei UW4
284 reactions and 211 genes.

1. N-Acyl-L-aspartate amidohydrolase (rxn00390_c), EC 3.5.1.15
   H2O + N-Acyl-L-aspartate ⇌ L-Aspartate + Carboxylic acid  (cytosol)
   Genes: 1051661_._3_._peg_._2605

2. aminopeptidase (rxn12637_c), EC 3.4.13.18
   H2O + gly-asp-L ⇌ Glycine + L-Aspartate  (cytosol)
   Genes: 1051661_._3_._peg_._1057 or 1051661_._3_._peg_._1608

3. Gly-Phe aminopeptidase (rxn12846_c), EC 3.4.11.2
   H2O + Gly-Phe ⇌ Glycine + L-Phenylalanine  (cytosol)
   Genes: 1051661_._3_._peg_._1057 or 1051661_._3_._peg_._1608

4. aminopeptidase (rxn12641_c), EC 3.4.13.18
   H2O + L-alanylglycine ⇌ Glycine + L-Alanine  (cytosol)
   Genes: 1051661_._3_._peg_._1057 or 1051661_._3_._peg_._1608

5. Gly-Try aminopeptidase (rxn12847_c), EC 3.4.11.2
   H2O + Gly-Tyr ⇌ Glycine + L-Tyrosine  (cytosol)
   Genes: 1051661_._3_._peg_._1057 or 1051661_._3_._peg_._1608

6. aminopeptidase (rxn12646_c), EC 3.4.13.18
   H2O + Gly-Gln ⇌ Glycine + L-Glutamine  (cytosol)
   Genes: 1051661_._3_._peg_._1057 or 1051661_._3_._peg_._1608

7. Gly-Cys aminopeptidase (rxn12844_c), EC 3.4.11.2
   H2O + Gly-Cys ⇌ Glycine + L-Cysteine  (cytosol)
   Genes: 1051661_._3_._peg_._1057 or 1051661_._3_._peg_._1608

8. methionyl aminopeptidase (rxn12634_c)
   H2O + gly-glu-L ⇌ L-Glutamate + Glycine  (cytosol)
   Genes: 1051661_._3_._peg_._1057 or 1051661_._3_._peg_._1608

9. 10-Formyltetrahydrofolate:L-glutamate ligase (ADP-forming) (rxn01210_c), EC 6.3.2.12, 6.3.2.17
   ATP + L-Glutamate + 10-Formyltetrahydrofolate → ADP + Phosphate + H+ + 10-Formyl-THF-L-glutamate  (cytosol)
   Genes: 1051661_._3_._peg_._1194 and 1051661_._3_._peg_._1194

10. methionyl aminopeptidase (rxn12640_c)
   H2O + ala-L-glu-L ⇌ L-Glutamate + L-Alanine  (cytosol)
   Genes: 1051661_._3_._peg_._1057 or 1051661_._3_._peg_._1608

11. 4-Hydroxy-L-glutamate:2-oxoglutarate aminotransferase (rxn02339_c), EC 2.6.1.23
   2-Oxoglutarate + 4-Hydroxy-L-glutamate ⇌ L-Glutamate + 4-Hydroxy-2-oxoglutarate  (cytosol)
   Genes: 1051661_._3_._peg_._1432

12. ATP:L-glutamate 1-phosphotransferase (rxn00181_c), EC 2.7.2.13
   ATP + L-Glutamate + H+ ⇌ ADP + L-Glutamyl 1-phosphate  (cytosol)
   Genes: 1051661_._3_._peg_._883

13. GramPositiveBiomass auto biomass (bio1)
   41.2914 ATP + 0.00793966 NAD + 0.00793966 NADP + 0.00793966 CoA + 0.00793966 FAD + 0.00793966 Pyridoxal phosphate + 0.00793966 S-Adenosyl-L-methionine + 0.261005 L-Glutamate + 0.00793966 Heme + 0.00793966 Mn2+ + 0.409331 Glycine + 0.00793966 Zn2+ + 0.267561 L-Alanine + 0.0424026 GTP + 0.323695 L-Lysine + 0.148326 L-Aspartate + 0.00793966 GSH + 0.00793966 Sulfate + 0.193398 L-Arginine + 0.0261242 CTP + 0.261005 L-Glutamine + 0.216753 L-Serine + 0.00793966 TPP + 0.00793966 Cu2+ + 0.113498 L-Methionine + 0.0282247 UTP + 0.00793966 Ca2+ + 0.0544956 L-Tryptophan + 0.176189 L-Phenylalanine + 41.257 H+ + 0.11104 L-Tyrosine + 0.056954 L-Cysteine + 0.00793966 Tetrahydrofolate + 0.00793966 Cl- + 0.34746 L-Leucine + 0.0144074 dATP + 0.00793966 Putrescine + 0.0819482 L-Histidine + 0.161028 L-Proline + 0.148326 L-Asparagine + 0.00793966 Co2+ + 0.307716 L-Valine + 0.186842 L-Threonine + 0.00793966 Calomide + 0.00793966 10-Formyltetrahydrofolate + 0.00793966 K+ + 0.00793966 Riboflavin + 0.012467 dGTP + 0.00793966 Mg + 0.00793966 Spermidine + 0.270429 L-Isoleucine + 0.00793966 5-Methyltetrahydrofolate + 0.012467 dCTP + 0.0144074 TTP + 0.00793966 Siroheme + 0.00180606 Bactoprenyl diphosphate + 0.00793966 Fe2+ + 0.00793966 fe3 + 0.00180606 tcam + 0.00793966 ACP + 0.00793966 2-Demethylmenaquinone 8 + 0.00793966 Menaquinone 8 + 0.00858713 phosphatidylethanolamine dioctadecanoyl + 0.00858713 Phosphatidylglycerol dioctadecanoyl + 0.00793966 Ubiquinone-8 + 0.00180606 Peptidoglycan polymer (n subunits) + 0.00180606 glycerol teichoic acid (n=45), linked, unsubstituted + 0.00180606 glycerol teichoic acid (n=45), linked, D-ala substituted + 0.00180606 glycerol teichoic acid (n=45), linked, glucose substituted + 0.00858713 Diisoheptadecanoylphosphatidylethanolamine + 0.00858713 Dianteisoheptadecanoylphosphatidylethanolamine + 0.00858713 Diisoheptadecanoylphosphatidylglycerol + 0.00858713 Dianteisoheptadecanoylphosphatidylglycerol + 0.00180606 Stearoyllipoteichoic acid (n=24), linked, unsubstituted + 0.00180606 Isoheptadecanoyllipoteichoic acid (n=24), linked, unsubstituted + 0.00180606 Anteisoheptadecanoyllipoteichoic acid (n=24), linked, unsubstituted + 0.00180606 Stearoyllipoteichoic acid (n=24), linked, glucose substituted + 0.00180606 Isoheptadecanoyllipoteichoic acid (n=24), linked, glucose substituted + 0.00180606 Anteisoheptadecanoyllipoteichoic acid (n=24), linked, glucose substituted + 0.00180606 Stearoyllipoteichoic acid (n=24), linked, N-acetyl-D-glucosamine + 0.00180606 Isoheptadecanoyllipoteichoic acid (n=24), linked, N-acetyl-D-glucosamine + 0.00180606 Anteisoheptadecanoyllipoteichoic acid (n=24), linked, N-acetyl-D-glucosamine + 0.00180606 Stearoyllipoteichoic acid (n=24), linked, D-alanine substituted + 0.00180606 Isoheptadecanoyllipoteichoic acid (n=24), linked, D-alanine substituted + 0.00180606 Anteisoheptadecanoyllipoteichoic acid (n=24), linked, D-alanine substituted + 0.00858713 Stearoylcardiolipin (B. subtilis) + 0.00858713 Isoheptadecanoylcardiolipin (B. subtilis) + 0.00858713 Anteisoheptadecanoylcardiolipin (B. subtilis) + Protein biosynthesis + DNA replication + RNA transcription → 45.354 H2O + 41.257 ADP + 41.2491 Phosphate + 0.184895 PPi + 0.00793966 Dimethylbenzimidazole + 0.00793966 Cobinamide + Biomass + 0.00793966 apo-ACP + 0.00722423 Peptidoglycan polymer (n-1 subunits)  (cytosol)

14. Peptidoglycan subunit synthesis (rxn10199_c)
   Undecaprenyl-diphospho-N-acetylmuramoyl--N-acetylglucosamine-L-ala-D-glu-meso-2-6-diaminopimeloyl-D-ala-D-ala + Peptidoglycan polymer (n-1 subunits) ⇌ Bactoprenyl diphosphate + Peptidoglycan polymer (n subunits)  (cytosol)
   Genes: 1051661_._3_._peg_._1427 or 1051661_._3_._peg_._1693 or 1051661_._3_._peg_._1694 or 1051661_._3_._peg_._734

15. Teichoic acid (D-alanine substituted) export (rxn10196_c), EC 3.6.3.40
   Prenol-45n teichoic acid-alanine substituted + Peptidoglycan polymer (n-1 subunits) → H+ + Undecaprenylphosphate + glycerol teichoic acid (n=45), linked, D-ala substituted  (cytosol)

16. Teichoic acid (glucose substituted) export (rxn10195_c), EC 3.6.3.40
   Prenol-45n teichoic acid-glucose substituted + Peptidoglycan polymer (n-1 subunits) → H+ + Undecaprenylphosphate + glycerol teichoic acid (n=45), linked, glucose substituted  (cytosol)

17. Teichoic acid (unsubstituted) export (rxn10194_c), EC 3.6.3.40
   Prenol-45n teichoic acid + Peptidoglycan polymer (n-1 subunits) → H+ + Undecaprenylphosphate + glycerol teichoic acid (n=45), linked, unsubstituted  (cytosol)

18. methionyl aminopeptidase (rxn12644_c)
   H2O + ala-L-Thr-L ⇌ L-Alanine + L-Threonine  (cytosol)
   Genes: 1051661_._3_._peg_._1057 or 1051661_._3_._peg_._1608

19. aminopeptidase (rxn12639_c), EC 3.4.13.18
   H2O + Ala-Gln ⇌ L-Alanine + L-Glutamine  (cytosol)
   Genes: 1051661_._3_._peg_._1057 or 1051661_._3_._peg_._1608

20. aminopeptidase (rxn12633_c), EC 3.4.13.18
   H2O + ala-L-asp-L ⇌ L-Alanine + L-Aspartate  (cytosol)
   Genes: 1051661_._3_._peg_._1057 or 1051661_._3_._peg_._1608

21. aminopeptidase (rxn12642_c), EC 3.4.13.18
   H2O + Ala-His ⇌ L-Alanine + L-Histidine  (cytosol)
   Genes: 1051661_._3_._peg_._1057 or 1051661_._3_._peg_._1608

22. methionyl aminopeptidase (rxn12636_c)
   H2O + H+ + met-L-ala-L ⇌ L-Alanine + L-Methionine  (cytosol)
   Genes: 1051661_._3_._peg_._1057 or 1051661_._3_._peg_._1608

23. aminopeptidase (rxn12635_c), EC 3.4.13.18
   H2O + Gly-Met ⇌ Glycine + L-Methionine  (cytosol)
   Genes: 1051661_._3_._peg_._1057 or 1051661_._3_._peg_._1608

24. Gly-Leu aminopeptidase (rxn12845_c), EC 3.4.11.2
   H2O + Gly-Leu ⇌ Glycine + L-Leucine  (cytosol)
   Genes: 1051661_._3_._peg_._1057 or 1051661_._3_._peg_._1608

25. Glycodeoxycholate amidohydrolase (rxn03094_c), EC 3.5.1.24
   H2O + Glycodeoxycholate ⇌ Glycine + Deoxycholate  (cytosol)
   Genes: 1051661_._3_._peg_._1077

26. methionyl aminopeptidase (rxn12645_c)
   H2O + gly-asn-L ⇌ Glycine + L-Asparagine  (cytosol)
   Genes: 1051661_._3_._peg_._1057 or 1051661_._3_._peg_._1608

27. Taurodeoxycholate amidohydrolase (rxn03095_c), EC 3.5.1.24
   H2O + Taurodeoxycholate ⇌ Taurine + Deoxycholate  (cytosol)
   Genes: 1051661_._3_._peg_._1077

28. N(alpha)-Benzyloxycarbonyl-L-leucine urethanehydrolase (rxn01854_c), EC 3.5.1.64
   H2O + H+ + N(alpha)-Benzyloxycarbonyl-L-leucine ⇌ CO2 + L-Leucine + Phenylcarbinol  (cytosol)
   Genes: 1051661_._3_._peg_._1508 or 1051661_._3_._peg_._1510

29. L-Histidinol:NAD+ oxidoreductase (rxn00859_c), EC 1.1.1.23
   H2O + 2 NAD + L-Histidinol ⇌ 2 NADH + 3 H+ + L-Histidine  (cytosol)
   Genes: 1051661_._3_._peg_._1376

30. thiazole phosphate synthesis (rxn09310_c)
   ATP + L-Tyrosine + L-Cysteine + 1-deoxy-D-xylulose5-phosphate → H2O + CO2 + PPi + AMP + L-Alanine + 2 H+ + 4-Methyl-5--2-phosphoethyl-thiazole + 4-Hydroxy-benzylalcohol  (cytosol)
   Genes: 1051661_._3_._peg_._1234 or 1051661_._3_._peg_._1235

31. O-Acylcarnitine acylhydrolase (rxn06062_c), EC 3.1.1.28
   H2O + O-Acylcarnitine ⇌ Carboxylic acid + H+ + Carnitine  (cytosol)
   Genes: 1051661_._3_._peg_._817

32. Acyl-CoA hydrolase (rxn05824_c), EC 3.1.2.18, 3.1.2.19, 3.1.2.20
   H2O + Acyl-CoA ⇌ CoA + Carboxylic acid + 2 H+  (cytosol)
   Genes: 1051661_._3_._peg_._1894

33. palmitoyl-lipoteichoic acid synthesis (n=24), linked, glucose substituted (rxn10298_c), EC 2.4.1.52
   24 UDP-glucose + Palmitoyllipoteichoic acid (n=24), linked, unsubstituted ⇌ 24 UDP + Palmitoyllipoteichoic acid (n=24), linked, glucose substituted  (cytosol)
   Genes: 1051661_._3_._peg_._787 or 1051661_._3_._peg_._788

34. [Acyl-carrier-protein] acetyltransferase (rxn05457_c)
   CoA + Myristoyl-ACP ⇌ Myristoyl-CoA + ACP  (cytosol)
   Genes: 1051661_._3_._peg_._2041

35. stearyl-ACP:[acyl-carrier-protein] transferase (rxn05459_c), EC 2.3.1.3
   CoA + H+ + Octodecanoyl-ACP ⇌ strcoa + ACP  (cytosol)
   Genes: 1051661_._3_._peg_._2041

36. 13-methyl-tetra-decanoyl-ACP:[acyl-carrier-protein] transferase (rxn05453_c), EC 2.3.1.0
   CoA + 2 H+ + 13-methyl-tetra-decanoyl-ACP ⇌ fa3coa + ACP  (cytosol)
   Genes: 1051661_._3_._peg_._2041

37. 2-methylbutanoyl-CoA:[acyl-carrier-protein] transferase (rxn05358_c), EC 2.3.1.0
   2-Methylbutyryl-CoA + ACP ⇌ CoA + H+ + 2-methylbutyryl-ACP  (cytosol)
   Genes: 1051661_._3_._peg_._2041

38. 4-methyl-3-oxo-hexanoyl-ACP:malonyl-[acyl-carrier-protein] C-acyltransferase (decarboxylating) (rxn05359_c), EC 2.3.1.0
   Malonyl-acyl-carrierprotein- + 2-methylbutyryl-ACP → CO2 + ACP + 4-methyl-3-oxo-hexanoyl-ACP  (cytosol)
   Genes: 1051661_._3_._peg_._2039 and 1051661_._3_._peg_._2044

39. 2-methylpropionyl-CoA:[acyl-carrier-protein] transferase (rxn05408_c), EC 2.3.1.0
   Isobutyryl-CoA + ACP ⇌ CoA + H+ + isobutyryl-ACP  (cytosol)
   Genes: 1051661_._3_._peg_._2041

40. 2-methylpropionyl-ACP:malonyl-[acyl-carrier-protein] C-acyltransferase (decarboxylating) (rxn05409_c), EC 2.3.1.0
   Malonyl-acyl-carrierprotein- + isobutyryl-ACP → CO2 + ACP + 4-methyl-3-oxo-pentanoyl-ACP  (cytosol)
   Genes: 1051661_._3_._peg_._2039 and 1051661_._3_._peg_._2044

41. 14-methyl-hexa-decanoyl-ACP:[acyl-carrier-protein] transferase (rxn05452_c), EC 2.3.1.0
   CoA + 2 H+ + 14-methyl-hexa-decanoyl-ACP ⇌ fa12coa + ACP  (cytosol)
   Genes: 1051661_._3_._peg_._2041

42. anteisoheptadecanoyl-glycerol-3-phosphate O-acyltransferase (rxn10206_c), EC 2.3.1.15
   Glycerol-3-phosphate + fa12coa → CoA + 1-anteisoheptadecanoyl-sn-glycerol 3-phosphate  (cytosol)

43. anteisoheptadecanoyl-1-acylglycerol-3-phosphate O-acyltransferase (rxn10215_c), EC 2.3.1.51
   fa12coa + 1-anteisoheptadecanoyl-sn-glycerol 3-phosphate → CoA + H+ + 1,2-dianteisoheptadecanoyl-sn-glycerol 3-phosphate  (cytosol)

44. anteisoheptadecanoyl-Diacylglycerol kinase (rxn10254_c), EC 2.7.1.107
   ATP + 1,2-Dianteisoheptadecanoyl-sn-glycerol ⇌ ADP + 1,2-dianteisoheptadecanoyl-sn-glycerol 3-phosphate  (cytosol)
   Genes: 1051661_._3_._peg_._1474

45. anteisoheptadecanoyl-phosphatidate cytidylyltransferase (rxn10221_c), EC 2.7.7.41
   CTP + 1,2-dianteisoheptadecanoyl-sn-glycerol 3-phosphate ⇌ PPi + H+ + CDP-1,2-dianteisoheptadecanoylglycerol  (cytosol)
   Genes: 1051661_._3_._peg_._1542

46. anteisoheptadecanoyl-CDPdiacylglycerol:sn-glycerol-3-phosphate 3-phosphatidyltransferase (rxn10260_c), EC 2.7.8.5
   Glycerol-3-phosphate + CDP-1,2-dianteisoheptadecanoylglycerol ⇌ CMP + Dianteisoheptadecanoylphosphatidylglycerophosphate  (cytosol)
   Genes: 1051661_._3_._peg_._831

47. anteisoheptadecanoyl-Phosphatidylglycerophosphate phosphohydrolase (rxn10266_c), EC 3.1.3.27
   H2O + Dianteisoheptadecanoylphosphatidylglycerophosphate → Phosphate + H+ + Dianteisoheptadecanoylphosphatidylglycerol  (cytosol)

48. anteisoheptadecanoyl-cardiolipin synthase (rxn10338_c)
   2 Dianteisoheptadecanoylphosphatidylglycerol → Glycerol + Anteisoheptadecanoylcardiolipin (B. subtilis)  (cytosol)

49. Glycerophosphodiester phosphodiesterase (Glycerophosphoglycerol) (rxn08669_c), EC 3.1.4.46
   H2O + Glycerophosphoglycerol ⇌ H+ + Glycerol-3-phosphate + Glycerol  (cytosol)
   Genes: 1051661_._3_._peg_._1703 or 1051661_._3_._peg_._738

50. isopentadecanoyl-CDPdiacylglycerol:sn-glycerol-3-phosphate 3-phosphatidyltransferase (rxn10262_c), EC 2.7.8.5
   Glycerol-3-phosphate + CDP-1,2-diisopentadecanoylglycerol ⇌ CMP + Diisopentadecanoylphosphatidylglycerophosphate  (cytosol)
   Genes: 1051661_._3_._peg_._831

51. anteisopentadecanoyl-CDPdiacylglycerol:sn-glycerol-3-phosphate 3-phosphatidyltransferase (rxn10263_c), EC 2.7.8.5
   Glycerol-3-phosphate + CDP-1,2-dianteisopentadecanoylglycerol ⇌ CMP + Dianteisopentadecanoylphosphatidylglycerophosphate  (cytosol)
   Genes: 1051661_._3_._peg_._831

52. Phosphatidylglycerol synthase (n-C16:0) (rxn09111_c), EC 2.7.8.5
   Glycerol-3-phosphate + CDP-1,2-dihexadecanoylglycerol ⇌ CMP + Phosphatidylglycerophosphate dihexadecanoyl  (cytosol)
   Genes: 1051661_._3_._peg_._831

53. Phosphatidylglycerol synthase (n-C18:1) (rxn09114_c), EC 2.7.8.5
   Glycerol-3-phosphate + CDP-1,2-dioctadec-11-enoylglycerol ⇌ CMP + Phosphatidylglycerophosphate dioctadec-11-enoyl  (cytosol)
   Genes: 1051661_._3_._peg_._831

54. isohexadecanoyl-CDPdiacylglycerol:sn-glycerol-3-phosphate 3-phosphatidyltransferase (rxn10264_c), EC 2.7.8.5
   Glycerol-3-phosphate + CDP-1,2-diisohexadecanoylglycerol ⇌ CMP + Diisohexadecanoylphosphatidylglycerophosphate  (cytosol)
   Genes: 1051661_._3_._peg_._831

55. glycerol-3-phosphate dehydrogenase (menaquinone-8) (rxn08557_c), EC 1.1.99.5
   Glycerol-3-phosphate + Menaquinone 8 → Glycerone-phosphate + Menaquinol 8  (cytosol)
   Genes: 1051661_._3_._peg_._569

56. Phosphatidylglycerol synthase (n-C18:0) (rxn09113_c), EC 2.7.8.5
   Glycerol-3-phosphate + CDP-1,2-dioctadecanoylglycerol ⇌ CMP + Phosphatidylglycerophosphate dioctadecanoyl  (cytosol)
   Genes: 1051661_._3_._peg_._831

57. Phosphatidylglycerol synthase (n-C14:1) (rxn09110_c), EC 2.7.8.5
   Glycerol-3-phosphate + CDP-1,2-ditetradec-7-enoylglycerol ⇌ CMP + Phosphatidylglycerophosphate ditetradec-7-enoyl  (cytosol)
   Genes: 1051661_._3_._peg_._831

58. Phosphatidylglycerol synthase (n-C14:0) (rxn09109_c), EC 2.7.8.5
   Glycerol-3-phosphate + CDP-1,2-ditetradecanoylglycerol ⇌ CMP + Phosphatidylglycerophosphate ditetradecanoyl  (cytosol)
   Genes: 1051661_._3_._peg_._831

59. isoheptadecanoyl-CDPdiacylglycerol:sn-glycerol-3-phosphate 3-phosphatidyltransferase (rxn10259_c), EC 2.7.8.5
   Glycerol-3-phosphate + CDP-1,2-diisoheptadecanoylglycerol ⇌ CMP + Diisoheptadecanoylphosphatidylglycerophosphate  (cytosol)
   Genes: 1051661_._3_._peg_._831

60. isoheptadecanoyl-Phosphatidylglycerophosphate phosphohydrolase (rxn10265_c), EC 3.1.3.27
   H2O + Diisoheptadecanoylphosphatidylglycerophosphate → Phosphate + H+ + Diisoheptadecanoylphosphatidylglycerol  (cytosol)

61. isoheptadecanoyl-cardiolipin synthase (rxn10337_c)
   2 Diisoheptadecanoylphosphatidylglycerol → Glycerol + Isoheptadecanoylcardiolipin (B. subtilis)  (cytosol)

62. isotetradecanoyl-CDPdiacylglycerol:sn-glycerol-3-phosphate 3-phosphatidyltransferase (rxn10261_c), EC 2.7.8.5
   Glycerol-3-phosphate + CDP-1,2-diisotetradecanoylglycerol ⇌ CMP + Diisotetradecanoylphosphatidylglycerophosphate  (cytosol)
   Genes: 1051661_._3_._peg_._831

63. Phosphatidylglycerol synthase (n-C12:0) (rxn09108_c), EC 2.7.8.5
   Glycerol-3-phosphate + CDP-1,2-didodecanoylglycerol ⇌ CMP + Phosphatidylglycerophosphate didodecanoyl  (cytosol)
   Genes: 1051661_._3_._peg_._831

64. Phosphatidylglycerol synthase (n-C16:1) (rxn09112_c), EC 2.7.8.5
   Glycerol-3-phosphate + CDP-1,2-dihexadec-9-enoylglycerol ⇌ CMP + Phosphatidylglycerophosphate dihexadec-9-enoyl  (cytosol)
   Genes: 1051661_._3_._peg_._831

65. Lysophospholipase L2 (2-acylglycerophosphotidate, n-C18:0) (rxn08822_c), EC 3.1.1.5
   2 H+ + Glycerol-3-phosphate + ocdca → H2O + 2-octadecanoyl-sn-glycerol 3-phosphate  (cytosol)

66. Phospholipase A1 (phosphatidate, n-C18:0) (periplasm) (rxn09128_c), EC 3.1.1.32
   H+ + ocdca + 2-octadecanoyl-sn-glycerol 3-phosphate → H2O + 1,2-dioctadecanoyl-sn-glycerol 3-phosphate  (cytosol)

67. CDP-diacylglycerol synthetase (n-C18:0) (rxn08311_c), EC 2.7.7.41
   CTP + 1,2-dioctadecanoyl-sn-glycerol 3-phosphate ⇌ PPi + H+ + CDP-1,2-dioctadecanoylglycerol  (cytosol)
   Genes: 1051661_._3_._peg_._1542

68. Phosphatidylserine syntase (n-C18:0) (rxn09210_c), EC 2.7.8.8
   L-Serine + CDP-1,2-dioctadecanoylglycerol → CMP + 2 H+ + phosphatidylserine dioctadecanoyl  (cytosol)

69. Phosphatidylserine decarboxylase (n-C18:0) (rxn09202_c), EC 4.1.1.65
   2 H+ + phosphatidylserine dioctadecanoyl → CO2 + phosphatidylethanolamine dioctadecanoyl  (cytosol)

70. diacylglycerol kinase (n-C18:0) (rxn08299_c), EC 2.7.1.107
   ATP + 1,2-Diacyl-sn-glycerol dioctadecanoyl ⇌ ADP + 1,2-dioctadecanoyl-sn-glycerol 3-phosphate  (cytosol)
   Genes: 1051661_._3_._peg_._1474

71. isoheptadecanoyl-glycerol-3-phosphate O-acyltransferase (rxn10205_c), EC 2.3.1.15
   Glycerol-3-phosphate + fa11coa → CoA + 1-isoheptadecanoyl-sn-glycerol 3-phosphate  (cytosol)

72. isoheptadecanoyl-1-acylglycerol-3-phosphate O-acyltransferase (rxn10214_c), EC 2.3.1.51
   fa11coa + 1-isoheptadecanoyl-sn-glycerol 3-phosphate → CoA + H+ + 1,2-diisoheptadecanoyl-sn-glycerol 3-phosphate  (cytosol)

73. isoheptadecanoyl-Diacylglycerol kinase (rxn10253_c), EC 2.7.1.107
   ATP + 1,2-Diisoheptadecanoyl-sn-glycerol ⇌ ADP + 1,2-diisoheptadecanoyl-sn-glycerol 3-phosphate  (cytosol)
   Genes: 1051661_._3_._peg_._1474

74. isoheptadecanoyl-phosphatidate cytidylyltransferase (rxn10220_c), EC 2.7.7.41
   CTP + 1,2-diisoheptadecanoyl-sn-glycerol 3-phosphate ⇌ PPi + H+ + CDP-1,2-diisoheptadecanoylglycerol  (cytosol)
   Genes: 1051661_._3_._peg_._1542

75. isoheptadecanoyl-CDPdiacylglycerol-serine O-phosphatidyltransferase (rxn10226_c), EC 2.7.8.8
   L-Serine + CDP-1,2-diisoheptadecanoylglycerol → CMP + 2 H+ + Diisoheptadecanoylphosphatidylserine  (cytosol)

76. isoheptadecanoyl-phosphatidylserine decarboxylase (rxn10232_c), EC 4.1.1.65
   2 H+ + Diisoheptadecanoylphosphatidylserine → CO2 + Diisoheptadecanoylphosphatidylethanolamine  (cytosol)

77. anteisoheptadecanoyl-CDPdiacylglycerol-serine O-phosphatidyltransferase (rxn10227_c), EC 2.7.8.8
   L-Serine + CDP-1,2-dianteisoheptadecanoylglycerol → CMP + 2 H+ + Dianteisoheptadecanoylphosphatidylserine  (cytosol)

78. anteisoheptadecanoyl-phosphatidylserine decarboxylase (rxn10233_c), EC 4.1.1.65
   2 H+ + Dianteisoheptadecanoylphosphatidylserine → CO2 + Dianteisoheptadecanoylphosphatidylethanolamine  (cytosol)

79. 12-methyl-tetra-decanoyl-ACP:[acyl-carrier-protein] transferase (rxn05451_c), EC 2.3.1.0
   CoA + 2 H+ + 12-methyl-tetra-decanoyl-ACP ⇌ fa4coa + ACP  (cytosol)
   Genes: 1051661_._3_._peg_._2041

80. 12-methyl-tridecanoyl-ACP:[acyl-carrier-protein] transferase (rxn05455_c), EC 2.3.1.0
   CoA + 2 H+ + 12-methyl-tridecanoyl-ACP ⇌ fa1coa + ACP  (cytosol)
   Genes: 1051661_._3_._peg_._2041

81. 15-methyl-hexa-decanoyl-ACP:[acyl-carrier-protein] transferase (rxn05454_c), EC 2.3.1.0
   CoA + 2 H+ + 15-methyl-hexa-decanoyl-ACP ⇌ fa11coa + ACP  (cytosol)
   Genes: 1051661_._3_._peg_._2041

82. 14-methyl-pentadecanoyl-ACP:[acyl-carrier-protein] transferase (rxn05456_c), EC 2.3.1.0
   CoA + 2 H+ + 14-methyl-pentadecanoyl-ACP ⇌ fa6coa + ACP  (cytosol)
   Genes: 1051661_._3_._peg_._2041

83. 3-methylbutanoyl-CoA:[acyl-carrier-protein] transferase (rxn05383_c), EC 2.3.1.0
   Isovaleryl-CoA + ACP ⇌ CoA + H+ + isovaleryl-ACP  (cytosol)
   Genes: 1051661_._3_._peg_._2041

84. 3-methylbutanoyl-ACP:malonyl-[acyl-carrier-protein] C-acyltransferase (decarboxylating) (rxn05384_c), EC 2.3.1.0
   Malonyl-acyl-carrierprotein- + isovaleryl-ACP → CO2 + ACP + 5-methyl-3-oxo-hexanoyl-ACP  (cytosol)
   Genes: 1051661_._3_._peg_._2039 and 1051661_._3_._peg_._2044

85. 5-methyl-3-oxo-hexanoyl-ACP:NADP+ oxidoreductase (rxn05385_c), EC 1.1.1.0
   NADPH + H+ + 5-methyl-3-oxo-hexanoyl-ACP → NADP + 5-methyl-3-hydroxy-hexanoyl-ACP  (cytosol)

86. 5-methyl-3-hydroxy-hexanoyl-ACP hydro-lyase (rxn05386_c), EC 4.2.1.0
   5-methyl-3-hydroxy-hexanoyl-ACP → H2O + 5-methyl-trans-hex-2-enoyl-ACP  (cytosol)

87. 5-methyl-trans-hex-2-enoyl-ACP:NAD+ oxidoreductase (A-specific) (rxn05439_c), EC 1.3.1.0
   NADH + H+ + 5-methyl-trans-hex-2-enoyl-ACP → NAD + 5-methyl-hexanoyl-ACP  (cytosol)

88. 5-methyl-hexanoyl-ACP:malonyl-[acyl-carrier-protein] C-acyltransferase (decarboxylating) (rxn05388_c), EC 2.3.1.0
   Malonyl-acyl-carrierprotein- + 5-methyl-hexanoyl-ACP → CO2 + ACP + 7-methyl-3-oxo-octanoyl-ACP  (cytosol)
   Genes: 1051661_._3_._peg_._2039 and 1051661_._3_._peg_._2044

89. 7-methyl-3-oxo-octanoyl-ACP:NADP+ oxidoreductase (rxn05389_c), EC 1.1.1.0
   NADPH + H+ + 7-methyl-3-oxo-octanoyl-ACP → NADP + 7-methyl-3-hydroxy-octanoyl-ACP  (cytosol)

90. 7-methyl-3-hydroxy-octanoyl-ACP hydro-lyase (rxn05390_c), EC 4.2.1.0
   7-methyl-3-hydroxy-octanoyl-ACP → H2O + 7-methyl-trans-oct-2-enoyl-ACP  (cytosol)

91. 7-methyl-trans-oct-2-enoyl-ACP:NAD+ oxidoreductase (A-specific) (rxn05440_c), EC 1.3.1.0
   NADH + H+ + 7-methyl-trans-oct-2-enoyl-ACP → NAD + 7-methyl-octanoyl-ACP  (cytosol)

92. 7-methyl-octanoyl-ACP:malonyl-[acyl-carrier-protein] C-acyltransferase (decarboxylating) (rxn05392_c), EC 2.3.1.0
   Malonyl-acyl-carrierprotein- + 7-methyl-octanoyl-ACP → CO2 + ACP + 9-methyl-3-oxo-decanoyl-ACP  (cytosol)
   Genes: 1051661_._3_._peg_._2039 and 1051661_._3_._peg_._2044

93. 9-methyl-3-oxo-decanoyl-ACP:NADP+ oxidoreductase (rxn05393_c), EC 1.1.1.0
   NADPH + H+ + 9-methyl-3-oxo-decanoyl-ACP → NADP + 9-methyl-3-hydroxy-decanoyl-ACP  (cytosol)

94. 9-methyl-3-hydroxy-decanoyl-ACP hydro-lyase (rxn05394_c), EC 4.2.1.0
   9-methyl-3-hydroxy-decanoyl-ACP → H2O + 9-methyl-trans-dec-2-enoyl-ACP  (cytosol)

95. 9-methyl-trans-dec-2-enoyl-ACP:NAD+ oxidoreductase (A-specific) (rxn05441_c), EC 1.3.1.0
   NADH + H+ + 9-methyl-trans-dec-2-enoyl-ACP → NAD + 9-methyl-decanoyl-ACP  (cytosol)

96. 9-methyl-decanoyl-ACP:malonyl-[acyl-carrier-protein] C-acyltransferase (decarboxylating) (rxn05396_c), EC 2.3.1.0
   Malonyl-acyl-carrierprotein- + 9-methyl-decanoyl-ACP → CO2 + ACP + 11-methyl-3-oxo-dodecanoyl-ACP  (cytosol)
   Genes: 1051661_._3_._peg_._2039 and 1051661_._3_._peg_._2044

97. 11-methyl-3-oxo-dodecanoyl-ACP:NADP+ oxidoreductase (rxn05397_c), EC 1.1.1.0
   NADPH + H+ + 11-methyl-3-oxo-dodecanoyl-ACP → NADP + 11-methyl-3-hydroxy-dodecanoyl-ACP  (cytosol)

98. 11-methyl-3-hydroxy-dodecanoyl-ACP hydro-lyase (rxn05398_c), EC 4.2.1.0
   11-methyl-3-hydroxy-dodecanoyl-ACP → H2O + 11-methyl-trans-dodec-2-enoyl-ACP  (cytosol)

99. 11-methyl-trans-dodec-2-enoyl-ACP:NAD+ oxidoreductase (A-specific) (rxn05442_c), EC 1.3.1.0
   NADH + H+ + 11-methyl-trans-dodec-2-enoyl-ACP → NAD + 11-methyl-dodecanoyl-ACP  (cytosol)

100. 11-methyl-dodecanoyl-ACP:malonyl-[acyl-carrier-protein] C-acyltransferase (decarboxylating) (rxn05400_c), EC 2.3.1.0
   Malonyl-acyl-carrierprotein- + 11-methyl-dodecanoyl-ACP → CO2 + ACP + 13-methyl-3-oxo-tetra-decanoyl-ACP  (cytosol)
   Genes: 1051661_._3_._peg_._2039 and 1051661_._3_._peg_._2044

101. 13-methyl-3-oxo-tetra-decanoyl-ACP:NADP+ oxidoreductase (rxn05401_c), EC 1.1.1.0
   NADPH + H+ + 13-methyl-3-oxo-tetra-decanoyl-ACP → NADP + 13-methyl-3-hydroxy-tetra-decanoyl-ACP  (cytosol)

102. 13-methyl-3-hydroxy-tetra-decanoyl-ACP hydro-lyase (rxn05402_c), EC 4.2.1.0
   13-methyl-3-hydroxy-tetra-decanoyl-ACP → H2O + 13-methyl-trans-tetra-dec-2-enoyl-ACP  (cytosol)

103. 13-methyl-trans-tetra-dec-2-enoyl-ACP:NADP+ oxidoreductase (A-specific) (rxn05403_c), EC 1.3.1.0
   NADPH + H+ + 13-methyl-trans-tetra-dec-2-enoyl-ACP → NADP + 13-methyl-tetra-decanoyl-ACP  (cytosol)

104. 13-methyl-tetra-decanoyl-ACP:malonyl-[acyl-carrier-protein] C-acyltransferase (decarboxylating) (rxn05404_c), EC 2.3.1.0
   Malonyl-acyl-carrierprotein- + 13-methyl-tetra-decanoyl-ACP → CO2 + ACP + 15-methyl-3-oxo-hexa-decanoyl-ACP  (cytosol)
   Genes: 1051661_._3_._peg_._2039 and 1051661_._3_._peg_._2044

105. 15-methyl-3-oxo-hexa-decanoyl-ACP:NADP+ oxidoreductase (rxn05405_c), EC 1.1.1.0
   NADPH + H+ + 15-methyl-3-oxo-hexa-decanoyl-ACP → NADP + 15-methyl-3-hydroxy-hexa-decanoyl-ACP  (cytosol)

106. 15-methyl-3-hydroxy-hexa-decanoyl-ACP hydro-lyase (rxn05406_c), EC 4.2.1.0
   15-methyl-3-hydroxy-hexa-decanoyl-ACP → H2O + 15-methyl-trans-hexa-dec-2-enoyl-ACP  (cytosol)

107. 15-methyl-trans-hexa-dec-2-enoyl-ACP:NADP+ oxidoreductase (A-specific) (rxn05407_c), EC 1.3.1.0
   NADPH + H+ + 15-methyl-trans-hexa-dec-2-enoyl-ACP → NADP + 15-methyl-hexa-decanoyl-ACP  (cytosol)

108. 4-methyl-3-oxo-hexanoyl-ACP:NADP+ oxidoreductase (rxn05360_c), EC 1.1.1.0
   NADPH + H+ + 4-methyl-3-oxo-hexanoyl-ACP → NADP + 4-methyl-3-hydroxy-hexanoyl-ACP  (cytosol)

109. 4-methyl-3-hydroxy-hexanoyl-ACP hydro-lyase (rxn05361_c), EC 4.2.1.0
   4-methyl-3-hydroxy-hexanoyl-ACP → H2O + 4-methyl-trans-hex-2-enoyl-ACP  (cytosol)

110. 4-methyl-trans-hex-2-enoyl-ACP:NAD+ oxidoreductase (A-specific) (rxn05433_c), EC 1.3.1.0
   NADH + H+ + 4-methyl-trans-hex-2-enoyl-ACP → NAD + 4-methyl-hexanoyl-ACP  (cytosol)

111. 4-methyl-hexanoyl-ACP:malonyl-[acyl-carrier-protein] C-acyltransferase (decarboxylating) (rxn05363_c), EC 2.3.1.0
   Malonyl-acyl-carrierprotein- + 4-methyl-hexanoyl-ACP → CO2 + ACP + 6-methyl-3-oxo-octanoyl-ACP  (cytosol)
   Genes: 1051661_._3_._peg_._2039 and 1051661_._3_._peg_._2044

112. 6-methyl-3-oxo-octanoyl-ACP:NADP+ oxidoreductase (rxn05364_c), EC 1.1.1.0
   NADPH + H+ + 6-methyl-3-oxo-octanoyl-ACP → NADP + 6-methyl-3-hydroxy-octanoyl-ACP  (cytosol)

113. 6-methyl-3-hydroxy-octanoyl-ACP hydro-lyase (rxn05365_c), EC 4.2.1.0
   6-methyl-3-hydroxy-octanoyl-ACP → H2O + 6-methyl-trans-oct-2-enoyl-ACP  (cytosol)

114. 6-methyl-trans-oct-2-enoyl-ACP:NAD+ oxidoreductase (A-specific) (rxn05434_c), EC 1.3.1.0
   NADH + H+ + 6-methyl-trans-oct-2-enoyl-ACP → NAD + 6-methyl-octanoyl-ACP  (cytosol)

115. 6-methyl-octanoyl-ACP:malonyl-[acyl-carrier-protein] C-acyltransferase (decarboxylating) (rxn05367_c), EC 2.3.1.0
   Malonyl-acyl-carrierprotein- + 6-methyl-octanoyl-ACP → CO2 + ACP + 8-methyl-3-oxo-decanoyl-ACP  (cytosol)
   Genes: 1051661_._3_._peg_._2039 and 1051661_._3_._peg_._2044

116. 8-methyl-3-oxo-decanoyl-ACP:NADP+ oxidoreductase (rxn05368_c), EC 1.1.1.0
   NADPH + H+ + 8-methyl-3-oxo-decanoyl-ACP → NADP + 8-methyl-3-hydroxy-decanoyl-ACP  (cytosol)

117. 8-methyl-3-hydroxy-decanoyl-ACP hydro-lyase (rxn05369_c), EC 4.2.1.0
   8-methyl-3-hydroxy-decanoyl-ACP → H2O + 8-methyl-trans-dec-2-enoyl-ACP  (cytosol)

118. 8-methyl-trans-dec-2-enoyl-ACP:NADP+ oxidoreductase (A-specific) (rxn05370_c), EC 1.3.1.0
   NADPH + H+ + 8-methyl-trans-dec-2-enoyl-ACP → NADP + 8-methyl-decanoyl-ACP  (cytosol)

119. 8-methyl-decanoyl-ACP:malonyl-[acyl-carrier-protein] C-acyltransferase (decarboxylating) (rxn05371_c), EC 2.3.1.0
   Malonyl-acyl-carrierprotein- + 8-methyl-decanoyl-ACP → CO2 + ACP + 10-methyl-3-oxo-dodecanoyl-ACP  (cytosol)
   Genes: 1051661_._3_._peg_._2039 and 1051661_._3_._peg_._2044

120. 10-methyl-3-oxo-dodecanoyl-ACP:NADP+ oxidoreductase (rxn05372_c), EC 1.1.1.0
   NADPH + H+ + 10-methyl-3-oxo-dodecanoyl-ACP → NADP + 10-methyl-3-hydroxy-dodecanoyl-ACP  (cytosol)

121. 10-methyl-3-hydroxy-dodecanoyl-ACP hydro-lyase (rxn05373_c), EC 4.2.1.0
   10-methyl-3-hydroxy-dodecanoyl-ACP → H2O + 10-methyl-trans-dodec-2-enoyl-ACP  (cytosol)

122. 10-methyl-trans-dodec-2-enoyl-ACP:NADP+ oxidoreductase (A-specific) (rxn05374_c), EC 1.3.1.0
   NADPH + H+ + 10-methyl-trans-dodec-2-enoyl-ACP → NADP + 10-methyl-dodecanoyl-ACP  (cytosol)

123. 10-methyl-dodecanoyl-ACP:malonyl-[acyl-carrier-protein] C-acyltransferase (decarboxylating) (rxn05375_c), EC 2.3.1.0
   Malonyl-acyl-carrierprotein- + 10-methyl-dodecanoyl-ACP → CO2 + ACP + 12-methyl-3-oxo-tetra-decanoyl-ACP  (cytosol)
   Genes: 1051661_._3_._peg_._2039 and 1051661_._3_._peg_._2044

124. 12-methyl-3-oxo-tetra-decanoyl-ACP:NADP+ oxidoreductase (rxn05376_c), EC 1.1.1.0
   NADPH + H+ + 12-methyl-3-oxo-tetra-decanoyl-ACP → NADP + 12-methyl-3-hydroxy-tetra-decanoyl-ACP  (cytosol)

125. 12-methyl-3-hydroxy-tetra-decanoyl-ACP hydro-lyase (rxn05377_c), EC 4.2.1.0
   12-methyl-3-hydroxy-tetra-decanoyl-ACP → H2O + 12-methyl-trans-tetra-dec-2-enoyl-ACP  (cytosol)

126. 12-methyl-trans-tetra-dec-2-enoyl-ACP:NADP+ oxidoreductase (A-specific) (rxn05378_c), EC 1.3.1.0
   NADPH + H+ + 12-methyl-trans-tetra-dec-2-enoyl-ACP → NADP + 12-methyl-tetra-decanoyl-ACP  (cytosol)

127. 12-methyl-tetra-decanoyl-ACP:malonyl-[acyl-carrier-protein] C-acyltransferase (decarboxylating) (rxn05379_c), EC 2.3.1.0
   Malonyl-acyl-carrierprotein- + 12-methyl-tetra-decanoyl-ACP → CO2 + ACP + 14-methyl-3-oxo-hexa-decanoyl-ACP  (cytosol)
   Genes: 1051661_._3_._peg_._2039 and 1051661_._3_._peg_._2044

128. 14-methyl-3-oxo-hexa-decanoyl-ACP:NADP+ oxidoreductase (rxn05380_c), EC 1.1.1.0
   NADPH + H+ + 14-methyl-3-oxo-hexa-decanoyl-ACP → NADP + 14-methyl-3-hydroxy-hexa-decanoyl-ACP  (cytosol)

129. 14-methyl-3-hydroxy-hexa-decanoyl-ACP hydro-lyase (rxn05381_c), EC 4.2.1.0
   14-methyl-3-hydroxy-hexa-decanoyl-ACP → H2O + 14-methyl-trans-hexa-dec-2-enoyl-ACP  (cytosol)

130. 14-methyl-trans-hexa-dec-2-enoyl-ACP:NADP+ oxidoreductase (A-specific) (rxn05382_c), EC 1.3.1.0
   NADPH + H+ + 14-methyl-trans-hexa-dec-2-enoyl-ACP → NADP + 14-methyl-hexa-decanoyl-ACP  (cytosol)

131. DNA replication (rxn13783_c)
   → DNA replication  (cytosol)
   Genes: (1051661_._3_._peg_._1670 or 1051661_._3_._peg_._1874) and (1051661_._3_._peg_._42 or 1051661_._3_._peg_._43) and (1051661_._3_._peg_._45 or 1051661_._3_._peg_._47) and 1051661_._3_._peg_._1005 and 1051661_._3_._peg_._1269 and 1051661_._3_._peg_._1301 and 1051661_._3_._peg_._1308 and 1051661_._3_._peg_._1309 and 1051661_._3_._peg_._1319 and 1051661_._3_._peg_._1339 and 1051661_._3_._peg_._1347 and 1051661_._3_._peg_._1348 and 1051661_._3_._peg_._1569 and 1051661_._3_._peg_._1589 and 1051661_._3_._peg_._2183 and 1051661_._3_._peg_._2189 and 1051661_._3_._peg_._35 and 1051661_._3_._peg_._36 and 1051661_._3_._peg_._41

132. ATP:guanidinoethyyl-methyl-phosphate phosphotransferase (rxn03046_c), EC 2.7.3.7
   ATP + Guanidinoethyl methyl phosphate ⇌ ADP + H+ + N'-Phosphoguanidinoethyl methyl phosphate  (cytosol)
   Genes: 1051661_._3_._peg_._2513

133. ATP:D-ribose-5-phosphate 1-phosphotransferase (rxn00771_c), EC 2.7.1.18
   ATP + H+ + ribose-5-phosphate ⇌ ADP + Ribose 1,5-bisphosphate  (cytosol)
   Genes: 1051661_._3_._peg_._1118

134. isopentadecanoyl-lipoteichoic acid synthesis (n=24), linked, glucose substituted (rxn10304_c), EC 2.4.1.52
   24 UDP-glucose + Isopentadecanoyllipoteichoic acid (n=24), linked, unsubstituted ⇌ 24 UDP + Isopentadecanoyllipoteichoic acid (n=24), linked, glucose substituted  (cytosol)
   Genes: 1051661_._3_._peg_._787 or 1051661_._3_._peg_._788

135. rxn03463 (rxn03463_c), EC 2.4.99.8
   CMP-N-acetylneuraminate + GT1a ⇌ CMP + H+ + GQ1  (cytosol)
   Genes: 1051661_._3_._peg_._1600

136. Acylneuraminyl hydrolase (rxn03465_c), EC 3.2.1.18
   Neu5Ac + GT1b ⇌ H2O + GQ1  (cytosol)
   Genes: 1051661_._3_._peg_._606

137. Lactose galactohydrolase (rxn00816_c), EC 3.2.1.108, 3.2.1.23
   H2O + LACT ⇌ D-Glucose + Galactose  (cytosol)
   Genes: 1051661_._3_._peg_._2846 or 1051661_._3_._peg_._2847

138. Maltodextrin glucosidase (maltopentaose) (rxn08934_c)
   H2O + Maltopentaose ⇌ D-Glucose + Maltotetraose  (cytosol)
   Genes: 1051661_._3_._peg_._2593 or 1051661_._3_._peg_._895

139. Maltodextrin glucosidase (maltohexaose) (rxn08935_c)
   H2O + Maltohexaose ⇌ D-Glucose + Maltopentaose  (cytosol)
   Genes: 1051661_._3_._peg_._2593 or 1051661_._3_._peg_._895

140. Maltodextrin glucosidase (maltotetraose) (rxn08933_c)
   H2O + Maltotetraose ⇌ D-Glucose + Amylotriose  (cytosol)
   Genes: 1051661_._3_._peg_._2593 or 1051661_._3_._peg_._895

141. D-glucose aldose-ketose-isomerase (rxn00223_c), EC 5.3.1.5
   D-Glucose ⇌ D-Fructose  (cytosol)
   Genes: 1051661_._3_._peg_._1090

142. Maltodextrin glucosidase (maltoheptaose) (rxn08936_c)
   H2O + Maltoheptaose ⇌ D-Glucose + Maltohexaose  (cytosol)
   Genes: 1051661_._3_._peg_._2593 or 1051661_._3_._peg_._895

143. beta-glucosidase (methyl-alpha-D-glucoside) (rxn09978_c), EC 3.2.1.21
   H2O + alpha-Methyl-D-glucoside ⇌ D-Glucose + Methanol  (cytosol)
   Genes: 1051661_._3_._peg_._606

144. beta-glucosidase (rxn09979_c), EC 3.2.1.21
   H2O + beta-Methylglucoside ⇌ D-Glucose + Methanol  (cytosol)
   Genes: 1051661_._3_._peg_._606